Pathway: Degradation of aromatic compounds - Nicoliella spurrieriana
KEGG pathway lbe01220
Organism: Nicoliella spurrieriana (Prokaryotes > Bacteria > Bacilli > Nicoliella)
Derived from the reference map by orthology, which does not show that the pathway is active here.
Class: Pathway map

Microorganisms are known to be capable of degrading diverse chemical substances including man-made chemicals in the environment that are mostly aromatic compounds. This diagram illustrates combination patterns of reaction modules for biodegradation of aromatic compounds, consisting of three main types of ring dihydroxylation modules, followed by meta- or ortho-cleavage modules, together with an optional preprocessing module for converting methyl group to carboxyl group on the aromatic ring.

Reactions
2-Carboxy-2,5-dihydro-5-oxofuran-2-acetate => 2-Oxo-2,3-dihydrofuran-5-acetate. 2-Carboxy-2,5-dihydro-5-oxofuran-2-acetate <=> 2-Oxo-2,3-dihydrofuran-5-acetate + CO2 (R03470, EC 4.1.1.44). Catalysed by 4-carboxymuconolactone decarboxylase: MOO44_04130.
1-Hydroxymethylnaphthalene => 1-Naphthaldehyde. 1-Hydroxymethylnaphthalene + NAD+ <=> 1-Naphthaldehyde + NADH + H+ (R06917, EC 1.1.1.1). Catalysed by alcohol dehydrogenase, propanol-preferring: adhP (MOO44_02945).
(2-Naphthyl)methanol => 2-Naphthaldehyde. (2-Naphthyl)methanol + NAD+ <=> 2-Naphthaldehyde + NADH + H+ (R06927, EC 1.1.1.1). Catalysed by alcohol dehydrogenase, propanol-preferring: adhP.
